Histidine metabolism in Escherichia coli NE098
Subsystem of AGORA2 Escherichia coli NE098, a genome-scale metabolic model of Escherichia coli NE098, version 2.01. It holds 17 reactions and 21 genes.

1. ATP phosphoribosyltransferase (ATPPRT), EC 2.4.2.17
   ATP + 5-Phospho-alpha-D-ribose 1-diphosphate => Diphosphate + 1-(5-Phosphoribosyl)-ATP  (cytosol)
   Genes: 1005486.3.2784_1.peg

2. phosphoribosyl-ATP pyrophosphatase (PRATPP), EC 3.6.1.31
   Water + 1-(5-Phosphoribosyl)-ATP => proton + Diphosphate + 1-(5-Phosphoribosyl)-AMP  (cytosol)
   Genes: 1005486.3.2791_5_4.peg

3. phosphoribosyl-AMP cyclohydrolase (PRAMPC), EC 3.5.4.19
   Water + 1-(5-Phosphoribosyl)-AMP => 1-(5-Phosphoribosyl)-5-[(5-phosphoribosylamino)methylideneamino]imidazole-4-carboxamide  (cytosol)
   Genes: 1005486.3.2791_5_4.peg

4. 1-(5-phosphoribosyl)-5-[(5-phosphoribosylamino)methylideneamino)imidazole-4-carboxamide isomerase (PRMICI), EC 5.3.1.16
   1-(5-Phosphoribosyl)-5-[(5-phosphoribosylamino)methylideneamino]imidazole-4-carboxamide <=> 5-[(5-phospho-1-deoxyribulos-1-ylamino)methylideneamino]-1-(5-phosphoribosyl)imidazole-4-carboxamide  (cytosol)
   Genes: 1005486.3.2789_6.peg

5. Imidazole-glycerol-3-phosphate synthase (IG3PS), EC 2.4.2.-
   L-glutamine + 5-[(5-phospho-1-deoxyribulos-1-ylamino)methylideneamino]-1-(5-phosphoribosyl)imidazole-4-carboxamide => 5-Amino-1-(5-Phospho-D-ribosyl)imidazole-4-carboxamide + D-erythro-1-(Imidazol-4-yl)glycerol 3-phosphate + L-glutamate + proton  (cytosol)
   Genes: 1005486.3.2788_7.peg

6. imidazoleglycerol-phosphate dehydratase (IGPDH), EC 4.2.1.19
   D-erythro-1-(Imidazol-4-yl)glycerol 3-phosphate => Water + 3-(Imidazol-4-yl)-2-oxopropyl phosphate  (cytosol)
   Genes: 1005486.3.2787_11_8.peg

7. Histidinol-phosphate aminotransferase (EC 2.6.1.9) (HSTPTr)
   2-Oxoglutarate + L-Histidinol phosphate <=> L-glutamate + 3-(Imidazol-4-yl)-2-oxopropyl phosphate  (cytosol)
   Genes: 1005486.3.2786_9.peg

8. formimidoylglutamase (FGLU), EC 3.5.3.8
   N-Formimidoyl-L-glutamate + Water + proton => Formamide + L-glutamate  (cytosol)
   Genes: BC02_RS26070

9. histidinol-phosphatase (HISTP), EC 3.1.3.15
   Water + L-Histidinol phosphate => L-Histidinol + hydrogenphosphate  (cytosol)
   Genes: 1005486.3.2787_11_8.peg

10. histidinol dehydrogenase (HISTD), EC 1.1.1.23
   Water + L-Histidinol + 2 Nicotinamide adenine dinucleotide => 3 proton + L-histidine + 2 Nicotinamide adenine dinucleotide - reduced  (cytosol)
   Genes: 1005486.3.2785_15.peg

11. Histidase (HISD), EC 4.3.1.3
   L-histidine => Ammonium + Urocanate  (cytosol)
   Genes: WP_001301840.1 or BC02_RS28600

12. Histidine Decarboxylase (HISDC), EC 4.1.1.22, 4.1.1.28
   proton + L-histidine => Carbon dioxide + Histamine  (cytosol)
   Genes: BC02_RS25825 or WP_001005582.1

13. L-histidinol:NAD+ oxidoreductase (HISTDOX)
   L-Histidinol + Nicotinamide adenine dinucleotide <=> proton + L-Histidinal + Nicotinamide adenine dinucleotide - reduced  (cytosol)
   Genes: (WP_001302028.1 or BC02_RS15035) or (BC02_RS15035 or WP_001302028.1)

14. L-histidinal:NAD+ oxidoreductase (HISTLOX)
   Water + L-Histidinal + Nicotinamide adenine dinucleotide => 2 proton + L-histidine + Nicotinamide adenine dinucleotide - reduced  (cytosol)
   Genes: (WP_001302028.1 or BC02_RS15035) or (BC02_RS15035 or WP_001302028.1)

15. Imidazole Acetaldeyde Dehydrogenase (IMACTD), EC 1.2.1.3
   Water + imidazole-4-acetaldehyde + Nicotinamide adenine dinucleotide => 2 proton + imidazol-4-ylacetate + Nicotinamide adenine dinucleotide - reduced  (cytosol)
   Genes: WP_001075665.1 or WP_000115947.1 or WP_001301920.1 or WP_000153502.1 or WP_000048659.1

16. iad[c] amidohydrolase (INHINDH), EC 3.5.1.4
   Water + Indole-3-acetamide => indole-3-acetate + Ammonium  (cytosol)
   Genes: BC02_RS01960

17. N-Formyl-L-aspartate amidohydrolase (NFASPAH)
   Water + N-Formyl-L-aspartate <=> L-aspartate + Formate  (cytosol)
   Genes: BC02_RS13235